Selenocompound metabolism in Kosmotoga olearia (strain TBF 19.5.1)
Subsystem of Path2Models BMID000000140326, a genome-scale metabolic model of Kosmotoga olearia (strain TBF 19.5.1). It holds 7 reactions and 6 genes.
The model assigns no subsystems; reactions are grouped by the KEGG pathway of their KEGG reaction, so a group may be only a fragment of its pathway. Arrows are two-way because the pipeline did not curate directions.

1. Hydrogen selenide:NADP+ oxidoreductase (MNXR15372_i), EC 1.8.1.2, 1.8.1.9
   2 H(+) + 3 H2O + 3 NADP(+) + hydrogen selenide ⇌ 5 H(+) + selenous acid + 3 NADPH  (intracellular)
   Genes: Kole_0306

2. Selenomethionine:tRNAMet ligase (AMP-forming) (MNXR59708_i), EC 6.1.1.10
   diphosphate(3-) + AMP + Sem-tRNA(Met) ⇌ L-selenomethionine + ATP + tRNA(Met)  (intracellular)
   Genes: Kole_0017

3. Selenomethionine methanethiol-lyase (deaminating) (MNXR59707_i), EC 4.4.1.1, 4.4.1.11
   NH4(+) + 2-oxobutanoate + methylselenol ⇌ L-selenomethionine + H2O  (intracellular)
   Genes: Kole_0404

4. L-selenocysteine selenide-lyase (L-alanine-forming) (MNXR57189_i), EC 4.4.1.16
   H(+) + L-alanine zwitterion + an oxidized electron acceptor + hydrogen selenide ⇌ AH2 + L-selenocysteine zwitterion  (intracellular)
   Genes: Kole_1489 or MetaCyc_GHRV_1525_MONOMER

5. Se-methyl-L-selenocysteine methaneselenol-lyase (deaminating; pyruvate-forming) (MNXR61123_i), EC 4.4.1.16
   H2O + Se-methyl-L-selenocysteine zwitterion ⇌ NH4(+) + pyruvate + methylselenol  (intracellular)
   Genes: Kole_1489

6. methaneselenol:NADP+ oxidoreductase (MNXR61128_i), EC 1.8.1.9
   2 H2O + 2 NADP(+) + methylselenol ⇌ 2 H(+) + Methylselenic acid + 2 NADPH  (intracellular)
   Genes: Kole_0306

7. Selenocystathionine L-homocysteine-lyase (deaminating) (MNXR15847_i), EC 4.4.1.8
   2 H(+) + NH4(+) + pyruvate + selenohomocysteine ⇌ 2 H(+) + L-selenocystathionine + H2O  (intracellular)
   Genes: Kole_0146